Squalene and cholesterol synthesis in Staphylococcus aureus subsp aureus CIG1057
Subsystem of AGORA2 Staphylococcus aureus subsp aureus CIG1057, a genome-scale metabolic model of Staphylococcus aureus subsp aureus CIG1057, version 2.01. It holds 5 reactions and 5 genes.

- Coenzyme A + proton + Hydroxymethylglutaryl-CoA ⇌ Acetoacetyl-CoA + Acetyl-CoA + Water in the cytosol. Hydroxymethylglutaryl CoA synthase (EC 2.3.3.10), encoded by SACIG1057_RS06305.
- ATP + (R)-mevalonate → (R)-5-phosphonatomevalonate(3-) + ADP + proton in the cytosol. Mevalonate Kinase (ATP) Cytosol, encoded by SACIG1057_RS09945.
- (R)-5-phosphonatomevalonate(3-) + ATP → (R)-5-Diphosphomevalonate + ADP in the cytosol. Phosphomevalonate Kinase, Cytosol, encoded by SACIG1057_RS09955.
- (R)-5-Diphosphomevalonate + ATP → ADP + Carbon dioxide + Isopentenyl diphosphate + hydrogenphosphate in the cytosol. Diphosphomevalonate Decarboxylase, Cytosol, encoded by SACIG1057_RS09950.
- Isopentenyl diphosphate ⇌ Dimethylallyl diphosphate in the cytosol. Isopentenyl-Diphosphate D-Isomerase (EC 5.3.3.2), encoded by SACIG1057_RS05350.

Genes: SACIG1057_RS09950, SACIG1057_RS06305, SACIG1057_RS05350, SACIG1057_RS09945, SACIG1057_RS09955